# Biosynthesis of nucleotide sugars - Corynebacterium diphtheriae BH8
KEGG pathway cdb01250
Organism: Corynebacterium diphtheriae BH8 (Prokaryotes > Bacteria > Actinomycetota > Corynebacterium)
The steps and any description are KEGG's general ones. This genome's genes are matched to them by orthology.
Class: Pathway map

## UDP-MurNAc biosynthesis, Fru-6P => UDP-MurNAc (module M00995, complete in this genome)
Step 1: D-Fructose 6-phosphate => D-Glucosamine 6-phosphate. L-Glutamine + D-Fructose 6-phosphate <=> L-Glutamate + D-Glucosamine 6-phosphate (R00768, EC 2.6.1.16). Catalysed by glutamine---fructose-6-phosphate transaminase (isomerizing): glmS (CDBH8_1674).
Step 2: D-Glucosamine 6-phosphate => alpha-D-Glucosamine 1-phosphate. alpha-D-Glucosamine 1-phosphate <=> D-Glucosamine 6-phosphate (R02060, EC 5.4.2.10). Catalysed by phosphoglucosamine mutase: pmmC (CDBH8_0517).
Step 3: alpha-D-Glucosamine 1-phosphate => N-Acetyl-alpha-D-glucosamine 1-phosphate. Acetyl-CoA + alpha-D-Glucosamine 1-phosphate <=> CoA + N-Acetyl-alpha-D-glucosamine 1-phosphate (R05332, EC 2.3.1.157). Catalysed by bifunctional UDP-N-acetylglucosamine pyrophosphorylase / glucosamine-1-phosphate N-acetyltransferase: glmU (CDBH8_0856).
Step 4: N-Acetyl-alpha-D-glucosamine 1-phosphate => UDP-N-acetyl-alpha-D-glucosamine. UTP + N-Acetyl-alpha-D-glucosamine 1-phosphate <=> Diphosphate + UDP-N-acetyl-alpha-D-glucosamine (R00416, EC 2.7.7.23). Catalysed by bifunctional UDP-N-acetylglucosamine pyrophosphorylase / glucosamine-1-phosphate N-acetyltransferase: glmU.
Step 5: UDP-N-acetyl-alpha-D-glucosamine => UDP-N-acetyl-3-(1-carboxyvinyl)-D-glucosamine. Phosphoenolpyruvate + UDP-N-acetyl-alpha-D-glucosamine <=> UDP-N-acetyl-3-(1-carboxyvinyl)-D-glucosamine + Orthophosphate (R00660, EC 2.5.1.7). Catalysed by UDP-N-acetylglucosamine 1-carboxyvinyltransferase: murA (CDBH8_1851).
Step 6: UDP-N-acetyl-3-(1-carboxyvinyl)-D-glucosamine => UDP-N-acetylmuramate. UDP-N-acetylmuramate + NAD+ <=> UDP-N-acetyl-3-(1-carboxyvinyl)-D-glucosamine + NADH + H+ (R03191, EC 1.3.1.98). Catalysed by UDP-N-acetylmuramate dehydrogenase: murB (CDBH8_0324). Alternatively: UDP-N-acetylmuramate + NADP+ <=> UDP-N-acetyl-3-(1-carboxyvinyl)-D-glucosamine + NADPH + H+ (R03192, EC 1.3.1.98). Catalysed by UDP-N-acetylmuramate dehydrogenase: murB.

## UDP-Glc biosynthesis, Glc => UDP-Glc (module M00549, complete in this genome)
Step 1: alpha-D-Glucose => alpha-D-Glucose 6-phosphate. ATP + alpha-D-Glucose <=> ADP + alpha-D-Glucose 6-phosphate (R01786, EC 2.7.1.2). Catalysed by glucokinase: CDBH8_0471, glk (CDBH8_1605). Alternatively: Polyphosphate + alpha-D-Glucose <=> Polyphosphate + alpha-D-Glucose 6-phosphate (R02189, EC 2.7.1.63). Catalysed by polyphosphate glucokinase: ppgK (CDBH8_1399).
Step 2: alpha-D-Glucose 6-phosphate => D-Glucose 1-phosphate. D-Glucose 1-phosphate <=> alpha-D-Glucose 6-phosphate (R00959, EC 5.4.2.2). Catalysed by phosphoglucomutase: pgm (CDBH8_1846).
Step 3: D-Glucose 1-phosphate => UDP-glucose. UTP + D-Glucose 1-phosphate <=> Diphosphate + UDP-glucose (R00289, EC 2.7.7.9). Catalysed by UTP--glucose-1-phosphate uridylyltransferase: galU (CDBH8_0820).

## dTDP-L-Rha biosynthesis, Glc-1P => dTDP-L-Rha (module M00793, complete in this genome)
Step 1: D-Glucose 1-phosphate => dTDP-glucose. dTTP + D-Glucose 1-phosphate <=> Diphosphate + dTDP-glucose (R02328, EC 2.7.7.24). Catalysed by glucose-1-phosphate thymidylyltransferase: rmlA (CDBH8_0302).
Step 2: dTDP-glucose => dTDP-4-oxo-6-deoxy-D-glucose. dTDP-glucose <=> dTDP-4-oxo-6-deoxy-D-glucose + H2O (R06513, EC 4.2.1.46). Catalysed by dTDP-glucose 4,6-dehydratase: rmlB (CDBH8_0304).
Step 3: dTDP-4-oxo-6-deoxy-D-glucose <=> dTDP-4-dehydro-beta-L-rhamnose (R06514, EC 5.1.3.13). Catalysed by dTDP-4-dehydrorhamnose 3,5-epimerase/reductase: rmlD (CDBH8_0303).
Step 4: dTDP-4-dehydro-beta-L-rhamnose => dTDP-L-rhamnose. dTDP-L-rhamnose + NADP+ <=> dTDP-4-dehydro-beta-L-rhamnose + NADPH + H+ (R02777, EC 1.1.1.133). Catalysed by dTDP-4-dehydrorhamnose 3,5-epimerase/reductase: rmlD.

## GDP-Man biosynthesis, Fru-6P => GDP-Man (module M01000, complete in this genome)
Step 1: D-Fructose 6-phosphate <=> D-Mannose 6-phosphate. D-Mannose 6-phosphate <=> D-Fructose 6-phosphate (R00772, EC 5.3.1.8). Catalysed by mannose-6-phosphate isomerase: manA (CDBH8_0649).
Step 2: D-Mannose 6-phosphate <=> D-Mannose 1-phosphate (R01818, EC 5.4.2.8). Catalysed by phosphomannomutase: pmmB (CDBH8_0226), pmmA (CDBH8_0647).
Step 3: D-Mannose 1-phosphate => GDP-mannose. GTP + D-Mannose 1-phosphate <=> Diphosphate + GDP-mannose (R00885, EC 2.7.7.13). Catalysed by mannose-1-phosphate guanylyltransferase: CDBH8_0643.

## UDP-Gal biosynthesis, Gal => UDP-Gal (module M00554, complete in this genome)
Step 1: alpha-D-Galactose => alpha-D-Galactose 1-phosphate. ATP + alpha-D-Galactose <=> ADP + alpha-D-Galactose 1-phosphate (R01092, EC 2.7.1.6). Catalysed by galactokinase: galK (CDBH8_0987), CDBH8_1647.
Step 2: alpha-D-Galactose 1-phosphate => UDP-alpha-D-galactose. UDP-glucose + alpha-D-Galactose 1-phosphate <=> D-Glucose 1-phosphate + UDP-alpha-D-galactose (R00955, EC 2.7.7.12). Catalysed by UDPglucose--hexose-1-phosphate uridylyltransferase: galT (CDBH8_0986).

## UDP-Galf biosynthesis, UDP-Glc => UDP-Galf (module M01004, complete in this genome)
Step 1: UDP-glucose <=> UDP-alpha-D-galactose (R00291, EC 5.1.3.2). Catalysed by UDP-glucose 4-epimerase: galE (CDBH8_1409).
Step 2: UDP-alpha-D-galactose <=> UDP-alpha-D-galactofuranose (R00505, EC 5.4.99.9). Catalysed by UDP-galactopyranose mutase: glf (CDBH8_2179).

## Further reactions
UDP-glucose => UDP-glucuronate. UDP-glucose + H2O + 2 NAD+ <=> UDP-glucuronate + 2 NADH + 2 H+ (R00286, EC 1.1.1.22). Catalysed by UDPglucose 6-dehydrogenase: CDBH8_2122.
D-Glucose 1-phosphate => ADP-glucose. ATP + D-Glucose 1-phosphate <=> Diphosphate + ADP-glucose (R00948, EC 2.7.7.27). Catalysed by glucose-1-phosphate adenylyltransferase: glgC (CDBH8_0961).
alpha-D-Glucose 6-phosphate <=> D-Fructose 6-phosphate (R13199, EC 5.3.1.9). Catalysed by glucose-6-phosphate isomerase: pgi (CDBH8_0789).
UDP-L-arabinose <=> UDP-L-arabinofuranose (R09009, EC 5.4.99.9). Catalysed by UDP-galactopyranose mutase: glf.
D-Fructose => D-Fructose 6-phosphate. ATP + D-Fructose <=> ADP + D-Fructose 6-phosphate (R00760, EC 2.7.1.4). Catalysed by fructokinase: CDBH8_2202.

## Modules complete in this genome
UDP-Glc biosynthesis, Glc => UDP-Glc (M00549)
UDP-Gal biosynthesis, Gal => UDP-Gal (M00554)
dTDP-L-Rha biosynthesis, Glc-1P => dTDP-L-Rha (M00793)
UDP-GlcNAc biosynthesis, prokaryotes, Fru-6P => UDP-GlcNAc (M00909)
UDP-MurNAc biosynthesis, Fru-6P => UDP-MurNAc (M00995)
UDP-Galf biosynthesis, UDP-Glc => UDP-Galf (M01004)
GDP-Man biosynthesis, Fru-6P => GDP-Man (M01000)
